Tryptophan metabolism in Butyricimonas virosa (metagenomic species pangenome msp_0128)
Subsystem of Gut microbiome atlas model msp_0128, a genome-scale metabolic model of Butyricimonas virosa (metagenomic species pangenome msp_0128). It holds 6 reactions.
The model file names no subsystems; reactions are grouped by the subsystem or pathway that their identifiers have in BiGG, VMH, KEGG or MetaCyc, so a group may be only a fragment of its pathway.

reaction | equation | compartment | EC | gene rule | PMID
rxn00473: L-Tryotophan indole-lyase (deaminating) | H2O + L-Tryptophan → NH3 + Pyruvate + indol | cytosol | 4.1.99.1 | - | -
rxn01937: Indole-3-acetaldehyde:NAD+ oxidoreductase | H2O + NAD + Indoleacetaldehyde → NADH + 2 H+ + Indoleacetate | cytosol | 1.2.1.3 | - | -
rxn02219: 3-Indoleacetonitrile aminohydrolase | 2 H2O + 3-Indoleacetonitrile ⇌ NH3 + Indoleacetate | cytosol | 3.5.5.1 | - | -
rxn02222: Indole-3-acetamide amidohydrolase | H2O + Indole-3-acetamide → NH3 + Indoleacetate | cytosol | 3.5.1.4 | - | -
rxn03354: 5-Hydroxyindoleacetaldehyde:NAD+ oxidoreductase | H2O + NAD + 5-Hydroxyindoleacetaldehyde → NADH + 2 H+ + 5-Hydroxyindoleacetate | cytosol | 1.2.1.3 | - | -
rxn11962: Hydorogen-peroxide:hydrogen-peroxide oxidoreductase | 4 O2 + 2 3-Hydroxyanthranilate → 2 H2O2 + 2 O2- + Cinnavalininate | cytosol | 1.11.1.6 | - | -